Benzoate degradation in [Eubacterium] cylindroides T2-87
Subsystem of Path2Models BMID000000142305, a genome-scale metabolic model of [Eubacterium] cylindroides T2-87. It holds 2 reactions and 4 genes.
The model assigns no subsystems; reactions are grouped by the KEGG pathway of their KEGG reaction, so a group may be only a fragment of its pathway. Arrows are two-way because the pipeline did not curate directions.

- CoA + acetoacetyl-CoA(4-) <-> 2 acetyl-CoA(4-) in the intracellular. Acetyl-CoA:acetyl-CoA C-acetyltransferase (EC 2.3.1.16, 2.3.1.9), encoded by EC1_11740 or EC1_11810.
- H(+) + 2-(carboxylatomethyl)-5-oxo-2,5-dihydro-2-furoate(2-) <-> CO(2) + 5-oxo-4,5-dihydro-2-furylacetate in the intracellular. 4-Carboxymuconolactone carboxy-lyase (EC 4.1.1.44), encoded by EC1_07830 or EC1_09450.

Genes: EC1_11740, EC1_11810, EC1_07830, EC1_09450